One subsystem of mbry_add_c0_from_modelseed (xinlia/BuildGEM), a genome-scale metabolic model of Methylocystis bryophila: 7 reactions and 4 genes.
The model file names no subsystems; reactions are grouped by the subsystem or pathway that their identifiers have in BiGG, VMH, KEGG or MetaCyc, so a group may be only a fragment of its pathway.

1. 4-carboxymethylenebut-2-en-4-olide lactonohydrolase, EC 3.1.1.45
   trans-4-Carboxymethylenebut-2-en-4-olide + H2O -> Maleylacetate + H+  (cytosol)
   Genes: B1812_04565 or B1812_07940 or B1812_10340

2. Chloroacetic acid halidohydrolase, EC 3.8.1.2, 3.8.1.3
   Chloroacetic acid + H2O -> Cl- + Glycolate + H+  (cytosol)
   Genes: B1812_14610

3. 4-carboxymethylenebut-2-en-4-olide lactonohydrolase, EC 3.1.1.45
   2,5-Dichloro-carboxymethylenebut-2-en-4-olide + H2O -> 2,5-Dichloro-4-oxohex-2-enedioate + H+  (cytosol)
   Genes: B1812_04565 or B1812_07940 or B1812_10340

4. 4-Carboxymethylenebut-2-en-4-olide lactonohydrolase, EC 3.1.1.45
   4-Carboxymethylenebut-2-en-4-olide + H2O -> H+ + Maleylacetate  (cytosol)
   Genes: B1812_04565 or B1812_07940 or B1812_10340

5. rxn03801, EC 3.1.1.45
   cis-2-Chlorodienelactone + H2O -> 2-Chloromaleylacetate + H+  (cytosol)
   Genes: B1812_04565 or B1812_07940 or B1812_10340

6. Protoanemonin lactonohydrolase, EC 3.1.1.45
   Protoanemonin + H2O -> cis-Acetylacrylate + H+  (cytosol)
   Genes: B1812_04565 or B1812_07940 or B1812_10340

7. 2,3,5-trichlorodienelactone lactonohydrolase, EC 3.1.1.45
   2,3,5-Trichlorodienelactone + H2O -> 2,3,5-Trichloromaleylacetate + H+  (cytosol)
   Genes: B1812_04565 or B1812_07940 or B1812_10340

Genes: B1812_04565, B1812_07940, B1812_10340, B1812_14610

Subsystem: Chlorocyclohexane and chlorobenzene degradation